Squalene and cholesterol synthesis in Staphylococcus aureus HI010B
Subsystem of AGORA2 Staphylococcus aureus HI010B, a genome-scale metabolic model of Staphylococcus aureus HI010B, version 2.01. It holds 5 reactions and 6 genes.

reaction | equation | compartment | EC | gene rule | PMID
HMGCOAS: Hydroxymethylglutaryl CoA synthase | CoA + H+ + Hydroxymethylglutaryl-CoA <-> Acetoacetyl-CoA + Acetyl-CoA + H2O | cytosol | 2.3.3.10 | SUY_RS16865 or SUY_RS17800 | -
MEVK1c: Mevalonate Kinase (ATP) Cytosol | ATP + (R)-mevalonate -> (R)-5-phosphonatomevalonate(3-) + ADP + H+ | cytosol | - | SUY_RS07125 | -
PMEVKc: Phosphomevalonate Kinase, Cytosol | (R)-5-phosphonatomevalonate(3-) + ATP -> (R)-5-Diphosphomevalonate + ADP | cytosol | - | SUY_RS07135 | -
DPMVDc: Diphosphomevalonate Decarboxylase, Cytosol | (R)-5-Diphosphomevalonate + ATP -> ADP + CO2 + Isopentenyl diphosphate + phosphate | cytosol | - | SUY_RS07130 | -
IPDDI: Isopentenyl-Diphosphate D-Isomerase | Isopentenyl diphosphate <-> Dimethylallyl diphosphate | cytosol | 5.3.3.2 | SUY_RS15880 | -

Genes: SUY_RS07130, SUY_RS16865, SUY_RS17800, SUY_RS15880, SUY_RS07125, SUY_RS07135